Citric Acid Cycle in Helicobacter canis NCTC 12740
Subsystem of EMBL GEMs Helicobacter canis NCTC 12740, a genome-scale metabolic model of Helicobacter canis NCTC 12740. It holds 4 reactions and 4 genes.
The model file names no subsystems; reactions are grouped by the subsystem or pathway that their identifiers have in BiGG, VMH, KEGG or MetaCyc, so a group may be only a fragment of its pathway.

1. Citrate synthase, EC 2.3.3.3
   Acetyl-CoA + H2O + Oxaloacetate -> Citrate + Coenzyme A + H+  (cytosol)
   Genes: WP_023928952.1

2. Aconitase, EC 4.2.1.3
   Citrate <-> Isocitrate  (cytosol)
   Genes: WP_023930487.1

3. Isocitrate dehydrogenase (NADP), EC 1.1.1.42
   Isocitrate + Nicotinamide adenine dinucleotide phosphate <-> 2-Oxoglutarate + CO2 + Nicotinamide adenine dinucleotide phosphate - reduced  (cytosol)
   Genes: WP_023930350.1

4. Fumarase, EC 4.2.1.2
   Fumarate + H2O <-> L-Malate  (cytosol)
   Genes: WP_023930041.1